Naphthalene degradation - Corynebacterium pseudotuberculosis 1/06-A
KEGG pathway cod00626
Organism: Corynebacterium pseudotuberculosis 1/06-A (Prokaryotes > Bacteria > Actinomycetota > Corynebacterium)
The steps and any description are KEGG's general ones. This genome's genes are matched to them by orthology.
Class: Metabolism > Xenobiotics biodegradation and metabolism

[Reactions]
  1-Hydroxymethylnaphthalene => 1-Naphthaldehyde. 1-Hydroxymethylnaphthalene + NAD+ <=> 1-Naphthaldehyde + NADH + H+ (R06917, EC 1.1.1.1). Catalysed by alcohol dehydrogenase, propanol-preferring: adhA (Cp106_1846).
  (2-Naphthyl)methanol => 2-Naphthaldehyde. (2-Naphthyl)methanol + NAD+ <=> 2-Naphthaldehyde + NADH + H+ (R06927, EC 1.1.1.1). Catalysed by alcohol dehydrogenase, propanol-preferring: adhA.
